Nitrotoluene degradation in Mycobacterium tuberculosis RGTB423
Subsystem of Path2Models BMID000000142622, a genome-scale metabolic model of Mycobacterium tuberculosis RGTB423. It holds 2 reactions and 3 genes.
The model assigns no subsystems; reactions are grouped by the KEGG pathway of their KEGG reaction, so a group may be only a fragment of its pathway. Arrows are two-way because the pipeline did not curate directions.

1. acetyl-CoA:2,4-diamino-6-nitrotoluene N-acetyltransferase (MNXR17780_i), EC 2.3.1.5
   acetyl-CoA(4-) + 2,4-Diamino-6-nitrotoluene ⇌ 4-Acetamido-2-amino-6-nitrotoluene + CoA  (intracellular)
   Genes: MRGA423_22535

2. R08034 (MNXR17778_i), EC 1.12.7.2, 1.12.99.6, 1.2.7.1, 1.2.7.4, 1.2.99.2, 2.1.1.245
   2,4-Diamino-6-nitrotoluene ⇌ 2,4-Diamino-6-hydroxylaminotoluene  (intracellular)
   Genes: MRGA423_02350 or MRGA423_02355